A KEGG organism pathway
Organism: Brucella melitensis M28 (Prokaryotes > Bacteria > Alphaproteobacteria > Brucella)
Projected from a reference pathway through KEGG orthologs, so not all of it need apply to this organism.
Only part of this genome's gene assignments is listed here.

## Reaction sequence 1
1. Nitrate <=> Nitrite. Nitrite + Acceptor + H2O <=> Nitrate + Reduced acceptor (R00798, EC 1.7.99.-). Catalysed by nitrate reductase / nitrite oxidoreductase, alpha subunit: narG (BM28_B0294); nitrate reductase / nitrite oxidoreductase, beta subunit: narH (BM28_B0293); nitrate reductase gamma subunit: narI (BM28_B0291).
2. Nitrite => Nitric oxide. Nitric oxide + H2O + Ferricytochrome c <=> Nitrite + Ferrocytochrome c + H+ (R00783, EC 1.7.2.1). Catalysed by nitrite reductase (NO-forming): nirK (BM28_B0251). Alternatively: Nitric oxide + H2O + Oxidized azurin <=> Nitrite + Reduced azurin + H+ (R00785, EC 1.7.2.1). Catalysed by nitrite reductase (NO-forming): nirK.
3. Nitric oxide => Nitrous oxide. 2 Nitric oxide + 2 Ferrocytochrome c + 2 H+ <=> Nitrous oxide + 2 Ferricytochrome c + H2O (R00294, EC 1.7.2.5). Catalysed by nitric oxide reductase subunit C: norC (BM28_B0239); nitric oxide reductase subunit B: norB (BM28_B0240).
4. Nitrous oxide => Nitrogen. Nitrogen + 2 Ferricytochrome c + H2O <=> Nitrous oxide + 2 Ferrocytochrome c + 2 H+ (R02804, EC 1.7.2.4). Catalysed by nitrous-oxide reductase: nosZ (BM28_B0269).

## Further reactions
  Nitrate => Nitrite. Nitrate + Hydroquinone <=> Nitrite + Quinone + H2O (R09497, EC 1.7.5.1). Catalysed by nitrate reductase / nitrite oxidoreductase, alpha subunit: narG; nitrate reductase / nitrite oxidoreductase, beta subunit: narH; nitrate reductase gamma subunit: narI.
  Ammonia => L-Glutamine. ATP + L-Glutamate + Ammonia <=> ADP + Orthophosphate + L-Glutamine (R00253, EC 6.3.1.2). Catalysed by glutamine synthetase: glnA (BM28_A1013), BM28_B0700, BM28_B0733.
  L-Glutamate <=> Ammonia. L-Glutamate + NAD+ + H2O <=> 2-Oxoglutarate + Ammonia + NADH + H+ (R00243, EC 1.4.1.2). Catalysed by glutamate dehydrogenase: BM28_A1813.
  L-Glutamate <=> Ammonia. L-Glutamate + NADP+ + H2O <=> 2-Oxoglutarate + Ammonia + NADPH + H+ (R00248, EC 1.4.1.13, 1.4.1.4). Catalysed by glutamate dehydrogenase (NADP+): BM28_A0238; glutamate synthase (NADPH) large chain: BM28_B0054; glutamate synthase (NADPH) small chain: gltD (BM28_B0055).
  L-Glutamine => L-Glutamate. 2 L-Glutamate + NADP+ <=> L-Glutamine + 2-Oxoglutarate + NADPH + H+ (R00114, EC 1.4.1.13). Catalysed by glutamate synthase (NADPH) large chain: BM28_B0054; glutamate synthase (NADPH) small chain: gltD.

## Other genes on the map
  narK (BM28_B0295): MFS transporter, NNP family, nitrate/nitrite transporter [K02575]

This pathway is Nitrogen metabolism - Brucella melitensis M28.
KEGG pathway bmz00910
Class: Metabolism > Energy metabolism

## Modules complete in this genome
  Denitrification, nitrate => nitrogen (M00529)
